# Cardiolipin Biosynthesis CL(10:0/12:0/15:0/17:0) (SMP0176522, PW178214)

Organism: Homo sapiens
Category: Metabolic

## Summary
Cardiolipin (CL) is an important component of the inner mitochondrial membrane where it constitutes about 20% of the total lipid composition. It is essential for the optimal function of numerous enzymes that are involved in mitochondrial energy metabolism (Wikipedia). Cardiolipin biosynthesis occurs mainly in the mitochondria, but there also exists an alternative synthesis route for CDP-diacylglycerol that takes place in the endoplasmic reticulum. This second route may supplement this pathway. All membrane-localized enzymes are coloured dark green in the image. First, dihydroxyacetone phosphate (or glycerone phosphate) from glycolysis is used by the cytosolic enzyme glycerol-3-phosphate dehydrogenase [NAD(+)] to synthesize sn-glycerol 3-phosphate. Second, the mitochondrial outer membrane enzyme glycerol-3-phosphate acyltransferase esterifies an acyl-group to the sn-1 position of sn-glycerol 3-phosphate to form 1-acyl-sn-glycerol 3-phosphate (lysophosphatidic acid or LPA). Third, the enzyme 1-acyl-sn-glycerol-3-phosphate acyltransferase converts LPA into phosphatidic acid (PA or 1,2-diacyl-sn-glycerol 3-phosphate) by esterifying an acyl-group to the sn-2 position of the glycerol backbone. PA is then transferred to the inner mitochondrial membrane to continue cardiolipin synthesis. Fourth, magnesium-dependent phosphatidate cytidylyltransferase catalyzes the conversion of PA into CDP-diacylglycerol. Fifth, CDP-diacylglycerol--glycerol-3-phosphate 3-phosphatidyltransferase synthesizes phosphatidylglycerophosphate (PGP). Sixth, phosphatidylglycerophosphatase and protein-tyrosine phosphatase dephosphorylates PGP to form phosphatidylglycerol (PG). Last, cardiolipin synthase catalyzes the synthesis of cardiolipin by transferring a phosphatidyl group from a second CDP-diacylglycerol to PG. It requires a divalent metal cation cofactor.

## Reactions among these elements
1. Dihydroxyacetone phosphate + NADH => Glycerol 3-phosphate + NAD; catalyst: Glycerol-3-phosphate dehydrogenase [NAD(+)], cytoplasmic (GPD1)
2. Decanoyl-CoA + Glycerol 3-phosphate => Coenzyme A + LysoPA(10:0/0:0); catalyst: Glycerol-3-phosphate acyltransferase (GPAM), glycerol-3-phosphate acyltransferase
3. LysoPA(10:0/0:0) + Lauroyl-CoA => Coenzyme A + PA(10:0/12:0); catalyst: 1-Acyl-sn-glycerol-3-phosphate acyltransferase epsilon

## Proteins
Glycerol-3-phosphate dehydrogenase [NAD(+)], cytoplasmic (GPD1, P21695); 1-Acyl-sn-glycerol-3-phosphate acyltransferase epsilon (AGPAT5, Q9NUQ2); Phosphatidate cytidylyltransferase 2 (CDS2, O95674); CDP-diacylglycerol--glycerol-3-phosphate 3-phosphatidyltransferase, mitochondrial (PGS1, Q32NB8); Phosphatidylglycerophosphatase and protein-tyrosine phosphatase 1 (PTPMT1, Q8WUK0); Cardiolipin synthase (CRLS1, Q9UJA2); Glycerol-3-phosphate acyltransferase

## Genes in the diagram
GPAM

## Metabolites
CDP-DG(10:0/12:0); Coenzyme A; Cytidine monophosphate; Cytidine triphosphate; Decanoyl-CoA; Dihydroxyacetone phosphate; Glycerol 3-phosphate; Hydrogen Ion; Lauroyl-CoA; LysoPA(10:0/0:0); NAD; NADH; PA(10:0/12:0); PG(16:0/16:0); PGP(10:0/12:0); Phosphate; Pyrophosphate; Water

## References
PMID 16678169, PMID 21173190, PMID 22409430, PMID 18238778, PMID 16460752, PMID 24549054, PMID 7772607, PMID 14702039, PMID 17974005